# Degradation of aromatic compounds - Glaesserella parasuis KL0318
KEGG pathway hpak01220
Organism: Glaesserella parasuis KL0318 (Prokaryotes > Bacteria > other Gammaproteobacteria > Glaesserella)
The steps and any description are KEGG's general ones. This genome's genes are matched to them by orthology.
Class: Pathway map

Microorganisms are known to be capable of degrading diverse chemical substances including man-made chemicals in the environment that are mostly aromatic compounds. This diagram illustrates combination patterns of reaction modules for biodegradation of aromatic compounds, consisting of three main types of ring dihydroxylation modules, followed by meta- or ortho-cleavage modules, together with an optional preprocessing module for converting methyl group to carboxyl group on the aromatic ring.

Reactions
- Phenol => 4-Hydroxybenzoate. 4-Hydroxybenzoate <=> Phenol + CO2 (R01238, EC 4.1.1.61). Catalysed by flavin prenyltransferase: JT17_02020.
